One subsystem of CBS7960 (cdanielmachado/yeast_36_strains), a genome-scale metabolic model of Saccharomyces cerevisiae S288C: 39 reactions and 28 genes.
The model file names no subsystems; reactions are grouped by the subsystem or pathway that their identifiers have in BiGG, VMH, KEGG or MetaCyc, so a group may be only a fragment of its pathway.

1. Adenosylmethionine decarboxylase, EC 4.1.1.50
   S-Adenosyl-L-methionine + H+ => S-Adenosylmethioninamine + CO2  (cytosol)
   Genes: SPE2

2. Spermidine synthase, EC 2.5.1.16
   S-Adenosylmethioninamine + Putrescine => 5-Methylthioadenosine + H+ + Spermidine  (cytosol)
   Genes: SPE3

3. 5  methylthioadenosine phosphorylase, EC 2.4.2.28
   5-Methylthioadenosine + Phosphate => 5-Methylthio-5-deoxy-D-ribose 1-phosphate + Adenine  (cytosol)
   Genes: MEU1

4. 5-methylthioribose-1-phosphate isomerase, EC 5.3.1.23
   5-Methylthio-5-deoxy-D-ribose 1-phosphate <=> 5-Methylthio-5-deoxy-D-ribulose 1-phosphate  (cytosol)

5. 5-Methylthio-5-deoxy-D-ribulose 1-phosphate dehydratase, EC 4.2.1.109
   5-Methylthio-5-deoxy-D-ribulose 1-phosphate => 2,3-diketo-5-methylthio-1-phosphopentane + H2O  (cytosol)

6. 2 3 diketo 5 methylthio 1 phosphopentane degradation reaction
   2,3-diketo-5-methylthio-1-phosphopentane + 3 H2O => 2-keto-4-methylthiobutyrate + Formate + 6 H+ + Phosphate  (cytosol)
   Genes: ADI1 and UTR4

7. 2-keto-4-methylthiobutyrate transamination, EC 2.6.1.5, 2.6.1.57
   2-keto-4-methylthiobutyrate + L-Glutamate => 2-Oxoglutarate + L-Methionine  (cytosol)

8. 4-aminobutyrate transaminase, EC 2.6.1.19
   4-Aminobutanoate + 2-Oxoglutarate => L-Glutamate + Succinic semialdehyde  (cytosol)
   Genes: UGA1

9. Glutamate 5-kinase, EC 2.7.2.11
   ATP + L-Glutamate => ADP + L-Glutamate 5-phosphate  (cytosol)
   Genes: PRO1

10. Glutamate-5-semialdehyde dehydrogenase, EC 1.2.1.41
   L-Glutamate 5-phosphate + H+ + NADPH => L-Glutamate 5-semialdehyde + NADP+ + Phosphate  (cytosol)
   Genes: PRO2

11. L-glutamate 5-semialdehyde dehydratase (spontaneous)
   L-Glutamate 5-semialdehyde <=> 1-Pyrroline-5-carboxylate + H2O + H+  (cytosol)

12. Pyrroline-5-carboxylate reductase, EC 1.5.1.2
   1-Pyrroline-5-carboxylate + 2 H+ + NADPH => NADP+ + L-Proline  (cytosol)
   Genes: PRO3

13. Glutamate 5 semialdehyde dehydrogenase, EC 1.2.1.41
   L-Glutamate 5-phosphate + H+ + NADH => L-Glutamate 5-semialdehyde + NAD+ + Phosphate  (cytosol)
   Genes: PRO2

14. Succinate-semialdehyde dehydrogenase (NADP), EC 1.2.1.16, 1.2.1.79
   H2O + NADP+ + Succinic semialdehyde => 2 H+ + NADPH + Succinate  (cytosol)
   Genes: UGA2 Closed in the default model.

15. L erythro 4 Hydroxyglutamate2 oxoglutarate aminotransferase, EC 2.6.1.23
   2-Oxoglutarate + L erythro 4 Hydroxyglutamate => 4 Hydroxy 2 oxoglutarate + L-Glutamate  (cytosol)
   Genes: AAT2

16. Ornithine transaminase, EC 2.6.1.13
   2-Oxoglutarate + Ornithine => L-Glutamate 5-semialdehyde + L-Glutamate  (cytosol)
   Genes: CAR2

17. Deoxyhypusine synthase  cytosolicmitochondrial
   H2O [cytosol] + Ubiquinone 6 [mitochondria] + Spermidine [cytosol] => 1 3 Diaminopropane [cytosol] + 4-Aminobutanal [cytosol] + Ubiquinol 6 [mitochondria]
   Genes: DYS1

18. Spermidine acetyltransferase, EC 2.3.1.57
   Acetyl-CoA + Spermidine => N1-Acetylspermidine + CoA + H+  (cytosol)

19. Amidase, EC 3.5.1.4
   4 Guanidinobutanamide + H2O => 4 Guanidinobutanoate + Ammonium  (cytosol)
   Genes: HER2 or AMD2

20. N acetylputrescine oxygen oxireductase  deaminating, EC 1.4.3.4
   N Acetylputrescine + H2O + O2 => Hydrogen peroxide + N4 Acetylaminobutanal + Ammonium  (cytosol)

21. N4 AcetylaminobutanalNAD oxidoreductase, EC 1.2.1.3
   H2O + N4 Acetylaminobutanal + NAD+ => 4 Acetamidobutanoate + 2 H+ + NADH  (cytosol)

22. Carbamoyl-phosphate synthase (glutamine-hydrolysing), EC 6.3.5.5
   2 ATP + L-Glutamine + H2O + Bicarbonate => 2 ADP + Carbamoyl phosphate + L-Glutamate + 2 H+ + Phosphate  (cytosol)
   Genes: (CPA2 and CPA1) or URA2

23. Ornithine carbamoyltransferase, EC 2.1.3.3
   Carbamoyl phosphate + Ornithine => L-Citrulline + H+ + Phosphate  (cytosol)
   Genes: ARG3

24. Argininosuccinate synthase, EC 6.3.4.5
   L-Aspartate + ATP + L-Citrulline <=> AMP + N(omega)-(L-Arginino)succinate + H+ + Diphosphate  (cytosol)
   Genes: ARG1

25. Argininosuccinate lyase, EC 4.3.2.1
   N(omega)-(L-Arginino)succinate <=> L-Arginine + Fumarate  (cytosol)
   Genes: ARG4

26. L erythro 4 Hydroxyglutamate2 oxoglutarate aminotransferase  peroxisomal, EC 2.6.1.23
   2-Oxoglutarate + L erythro 4 Hydroxyglutamate => 4 Hydroxy 2 oxoglutarate + L-Glutamate  (peroxisome/glyoxysome)
   Genes: AAT2

27. L hydroxyproline reductase  NAD, EC 1.5.1.12, 1.5.1.2
   L 1 Pyrroline 3 hydroxy 5 carboxylate + 2 H+ + NADH => Trans 4 Hydroxy L proline + NAD+  (cytosol)
   Genes: PRO3

28. L hydroxyproline reductase  NADP, EC 1.5.1.12, 1.5.1.2
   L 1 Pyrroline 3 hydroxy 5 carboxylate + 2 H+ + NADPH => Trans 4 Hydroxy L proline + NADP+  (cytosol)
   Genes: PRO3

29. L hydroxyproline dehydrogenase  NAD   mitochondrial, EC 1.5.1.12, 1.5.1.2
   Trans 4 Hydroxy L proline + NAD+ => L 1 Pyrroline 3 hydroxy 5 carboxylate + 2 H+ + NADH  (mitochondria)
   Genes: PUT2

30. L 1 pyrroline 3 hydroxy 5 carboxylate dehydrogenase, EC 1.2.1.88, 1.5.1, 1.5.1.12
   L 1 Pyrroline 3 hydroxy 5 carboxylate + 2 H2O + NAD+ => L erythro 4 Hydroxyglutamate + H+ + NADH  (mitochondria)
   Genes: PUT2

31. L 4 hydroxyglutamate semialdehyde dehydrogenase  mitochondrial, EC 1.2.1, 1.2.1.88
   L 4 Hydroxyglutamate semialdehyde + H2O + NAD+ <=> L erythro 4 Hydroxyglutamate + 2 H+ + NADH  (mitochondria)
   Genes: PUT2

32. L erythro 4 Hydroxyglutamate2 oxoglutarate aminotransferase  mitochondrial, EC 2.6.1.23
   2-Oxoglutarate + L erythro 4 Hydroxyglutamate => 4 Hydroxy 2 oxoglutarate + L-Glutamate  (mitochondria)
   Genes: AAT1

33. Acteylornithine transaminase  irreversible  mitochondrial, EC 2.6.1.11
   N-Acetyl-L-glutamate 5-semialdehyde + L-Glutamate => N2-Acetyl-L-ornithine + 2-Oxoglutarate  (mitochondria)
   Genes: ARG8

34. Ornithine transacetylase  irreversible  mitochondrial, EC 2.3.1.35
   N2-Acetyl-L-ornithine + L-Glutamate => N-Acetyl-L-glutamate + Ornithine  (mitochondria)
   Genes: ARG7

35. Acetylglutamate kinase  mitochondrial, EC 2.7.2.8
   N-Acetyl-L-glutamate + ATP => N-Acetyl-L-glutamyl 5-phosphate + ADP  (mitochondria)
   Genes: ARG56

36. L 1 Pyrroline 3 hydroxy 5 carboxylate spontaneous conversion to L 4 Hydroxyglutamate semialdehyde  mitochondrial
   L 1 Pyrroline 3 hydroxy 5 carboxylate + H2O + H+ <=> L 4 Hydroxyglutamate semialdehyde  (mitochondria)

37. L hydroxyproline dehydrogenase  NADP   mitochondrial, EC 1.5.1.12, 1.5.1.2
   Trans 4 Hydroxy L proline + NADP+ => L 1 Pyrroline 3 hydroxy 5 carboxylate + 2 H+ + NADPH  (mitochondria)
   Genes: PUT2

38. Ornithine Decarboxylase, EC 4.1.1.17
   H+ + Ornithine => CO2 + Putrescine  (cytosol)
   Genes: SPE1

39. Proline oxidase  NAD   mitochondrial, EC 1.5.1.2, 1.5.99.8
   NAD+ + L-Proline => 1-Pyrroline-5-carboxylate + 2 H+ + NADH  (mitochondria)
   Genes: PUT1

Genes: PUT2, UGA1, ARG56, ARG8, SPE2, HER2, AMD2, ARG4, ARG1, CPA2, CPA1, URA2, ADI1, UTR4, DYS1, AAT2, AAT1, PRO2, PRO1, PRO3, MEU1, ARG3, SPE1, CAR2, ARG7, PUT1, SPE3, UGA2

Subsystem: Arginine and proline metabolism